A KEGG organism pathway
Organism: Brevundimonas sp. M20 (Prokaryotes > Bacteria > Alphaproteobacteria > Brevundimonas)
Projected from a reference pathway through KEGG orthologs, so not all of it need apply to this organism.
Only part of this genome's gene assignments is listed here.

Reactions
3-Ketoglutaryl-[acp] methyl ester => 3-Hydroxyglutaryl-[acp] methyl ester. 3-Ketoglutaryl-[acp] methyl ester + NADPH + H+ <=> 3-Hydroxyglutaryl-[acp] methyl ester + NADP+ (R10116, EC 1.1.1.100). Catalysed by 3-oxoacyl-[acyl-carrier protein] reductase: fabG (FKQ52_11600).
3-Hydroxyglutaryl-[acp] methyl ester => Enoylglutaryl-[acp] methyl ester. 3-Hydroxyglutaryl-[acp] methyl ester <=> Enoylglutaryl-[acp] methyl ester + H2O (R10117, EC 4.2.1.59). Catalysed by 3-hydroxyacyl-[acyl-carrier-protein] dehydratase: fabZ (FKQ52_07010).
3-Ketopimeloyl-[acp] methyl ester => 3-Hydroxypimeloyl-[acp] methyl ester. 3-Ketopimeloyl-[acp] methyl ester + NADPH + H+ <=> 3-Hydroxypimeloyl-[acp] methyl ester + NADP+ (R10120, EC 1.1.1.100). Catalysed by 3-oxoacyl-[acyl-carrier protein] reductase: fabG.
3-Hydroxypimeloyl-[acp] methyl ester => Enoylpimeloyl-[acp] methyl ester. 3-Hydroxypimeloyl-[acp] methyl ester <=> Enoylpimeloyl-[acp] methyl ester + H2O (R10121, EC 4.2.1.59). Catalysed by 3-hydroxyacyl-[acyl-carrier-protein] dehydratase: fabZ.

This pathway is Biotin metabolism - Brevundimonas sp. M20.
KEGG pathway breu00780
Class: Metabolism > Metabolism of cofactors and vitamins
